1496.6005.PATRIC.KEGGprot.bhi (csbl/cdifficile_diet_interactions): Fatty Acid Degradation
Organism: an organism or community that the file does not name
8 reactions and 18 genes.
The model file names no subsystems; reactions are grouped by the subsystem or pathway that their identifiers have in BiGG, VMH, KEGG or MetaCyc, so a group may be only a fragment of its pathway.
The model names genes by KEGG entries, such as cdf:CD630_10590. These are probably homologs, not this organism's own genes.

reaction | equation | compartment | EC | gene rule | PMID
Acetyl-Coa C-Acyltransferase, Putative / 3-Ketoacyl-Coa Thiolase, Putative | 2 Acetyl-CoA <-> Acetoacetyl-CoA + CoA | cytosol | 2.3.1.9 | cdf:CD630_10590 or cdc:CD196_2758 or cdc:CD196_2517 | -
Butanoyl-CoA:oxygen 2-oxidoreductase | FAD + Butyryl-CoA <-> Crotonyl-CoA + FADH2 | cytosol | 1.3.3.6, 1.3.8.1, 1.3.99.- | psyt:DSAG12_01122 or cdc:CD196_0931 or nth:Nther_1881 or fnu:FN1424 or ctc:CTC_01387 or acac:EYQ97_00785 | -
Probable Enoyl-Coa Hydratase/Isomerase | Crotonyl-CoA + H2O <-> (S)-3-Hydroxybutyryl-CoA | cytosol | 4.2.1.-, 4.2.1.17, 4.2.1.55 | pdc:CDIF630_00919 or cdc:CD196_0934 | -
Lauroyl-CoA:(acceptor) 2,3-oxidoreductase | (2E)-Dodecenoyl-CoA + FADH2 -> Lauroyl-CoA + FAD | cytosol | 1.3.3.6, 1.3.99.-, 1.3.99.13 | psyt:DSAG12_01122 | -
Octanoyl-CoA:oxygen 2-oxidoreductase | (2E)-Octenoyl-CoA + FADH2 -> Octanoyl-CoA + FAD | cytosol | 1.3.3.6, 1.3.99.-, 1.3.99.13 | psyt:DSAG12_01122 | -
Decanoyl-CoA:(acceptor) 2,3-oxidoreductase | (2E)-Decenoyl-CoA + FADH2 -> Decanoyl-CoA + FAD | cytosol | 1.3.3.6, 1.3.99.-, 1.3.99.13 | psyt:DSAG12_01122 | -
primary_alcohol:NAD+ oxidoreductase | 1-Alcohol + NAD <-> RCHO + NADH + H+ | cytosol | 1.1.1.1, 1.1.1.71 | cdf:CD630_03340 or toc:Toce_0214 or tal:Thal_0399 or pdc:CDIF630_03291 or pfu:PF0075 or cdc:CD196_2753 | -
Aldehyde:NAD+ oxidoreductase | H2O + NAD + RCHO <-> Fatty acid + NADH + 2 H+ | cytosol | 1.2.1.3, 1.2.1.5 | cdf:CD630_22060 | -

Genes: cdf:CD630_10590, cdc:CD196_2758, cdc:CD196_2517, pdc:CDIF630_00919, cdc:CD196_0934, psyt:DSAG12_01122, cdc:CD196_0931, nth:Nther_1881, fnu:FN1424, ctc:CTC_01387, acac:EYQ97_00785, cdf:CD630_03340, toc:Toce_0214, tal:Thal_0399, pdc:CDIF630_03291, pfu:PF0075, cdc:CD196_2753, cdf:CD630_22060